Pseudomonas_syringae_pv__tomato_DC3000_SEED_model (roschlec/phdproject): D-Glutamine and D-glutamate metabolism
Organism: Pseudomonas syringae
4 reactions and 5 genes.
The model file names no subsystems; reactions are grouped by the subsystem or pathway that their identifiers have in BiGG, VMH, KEGG or MetaCyc, so a group may be only a fragment of its pathway.

1. glutamate racemase (rxn00193_c0), EC 5.1.1.3
   L-Glutamate <=> D-Glutamate  (cytosol_0)
   Genes: fig|6666666.380013.peg.1186 or fig|6666666.380013.peg.241

2. D glutamate hydro lyase cyclizing 5 oxo D proline forming (rxn01157_c0), EC 4.2.1.48
   D-Glutamate <=> H2O + 5-Oxo-D-proline  (cytosol_0)
   Genes: fig|6666666.380013.peg.1416 or fig|6666666.380013.peg.1840

3. UDP-N-acetylmuramoyl-L-alanine:D-glutamate ligase(ADP-forming) (rxn02008_c0), EC 6.3.2.9
   ATP + D-Glutamate + UDP-N-acetylmuramoyl-L-alanine => ADP + Phosphate + H+ + UDP-N-acetylmuramoyl-L-alanyl-D-glutamate  (cytosol_0)
   Genes: fig|6666666.380013.peg.4681

4. UDP-N-acetylmuramate:L-alanine ligase (ADP-forming) (rxn02286_c0), EC 6.3.2.8
   ATP + L-Alanine + UDP-MurNAc => ADP + Phosphate + H+ + UDP-N-acetylmuramoyl-L-alanine  (cytosol_0)
   Genes: unknown gene